One subsystem of SRR9206149.asm1 (Gibbons-Lab/2021_microbiome_course_data), a genome-scale metabolic model of an organism or community that the file does not name: 89 reactions and 5 genes.
The model file names no subsystems; reactions are grouped by the subsystem or pathway that their identifiers have in BiGG, VMH, KEGG or MetaCyc, so a group may be only a fragment of its pathway.

reaction | equation | compartment | EC | gene rule | PMID
23cAMP transport via diffusion (extracellular to periplasm) | 2',3'-Cyclic AMP [extracellular space] <-> 2',3'-Cyclic AMP [periplasm] | several | - | - | -
23cCMP transport via diffusion (extracellular to periplasm) | 2',3'-Cyclic CMP [extracellular space] <-> 2',3'-Cyclic CMP [periplasm] | several | - | - | -
23cGMP transport via diffusion (extracellular to periplasm) | 2',3'-Cyclic GMP [extracellular space] <-> 2',3'-Cyclic GMP [periplasm] | several | - | - | -
23cUMP transport via diffusion (extracellular to periplasm) | 2',3'-Cyclic UMP [extracellular space] <-> 2',3'-Cyclic UMP [periplasm] | several | - | - | -
LalaDgluMdap (tripeptide) transport via diffusion (extracellular to periplasm) | L-alanine-D-glutamate-meso-2,6-diaminoheptanedioate [extracellular space] <-> L-alanine-D-glutamate-meso-2,6-diaminoheptanedioate [periplasm] | several | - | - | -
LalaDgluMdapDala (pentapeptide) transport via diffusion (extracellular to periplasm) | L-alanine-D-glutamate-meso-2,6-diaminoheptanedioate-D-alanine [extracellular space] <-> L-alanine-D-glutamate-meso-2,6-diaminoheptanedioate-D-alanine [periplasm] | several | - | - | -
Adenine transport via diffusion (extracellular to periplasm) | Adenine [extracellular space] <-> Adenine [periplasm] | several | - | - | -
L-alanine transport via diffusion (extracellular to periplasm) | L-Alanine [extracellular space] <-> L-Alanine [periplasm] | several | - | - | -
Allose transport via diffusion (extracellular to periplasm) | D-Allose [extracellular space] <-> D-Allose [periplasm] | several | - | - | -
GlcNAc-anhMurNAc transport via diffusion (extracellular to periplasm) | N-Acetyl-D-glucosamine(anhydrous)N-Acetylmuramic acid [extracellular space] <-> N-Acetyl-D-glucosamine(anhydrous)N-Acetylmuramic acid [periplasm] | several | - | - | -
L-arginine transport via diffusion (extracellular to periplasm) | L-Arginine [extracellular space] <-> L-Arginine [periplasm] | several | - | - | -
L-asparagine transport via diffusion (extracellular to periplasm) | L-Asparagine [extracellular space] <-> L-Asparagine [periplasm] | several | - | - | -
Arsenite transport via diffusion (extracellular to periplasm) | Arsenite [extracellular space] <-> Arsenite [periplasm] | several | - | - | -
Cadmium (Cd+2) transport via diffusion (extracellular to periplasm) | Cadmium [extracellular space] <-> Cadmium [periplasm] | several | - | - | -
Choline transport via diffusion (extracellular to periplasm) | Choline [extracellular space] <-> Choline [periplasm] | several | - | - | -
Cellobiose transport transport via diffusion extracellular to periplasm | Cellobiose [extracellular space] <-> Cellobiose [periplasm] | several | - | - | -
Chloramphenicol transport via diffusion (extracellular to periplasm) | Chloramphenicol [extracellular space] <-> Chloramphenicol [periplasm] | several | - | - | -
CO2 transport via diffusion (extracellular to periplasm) | CO2 [extracellular space] <-> CO2 [periplasm] | several | - | none (spontaneous) | -
L-carnitine transport via diffusion (extracellular to periplasm) | L-Carnitine [extracellular space] <-> L-Carnitine [periplasm] | several | - | - | -
DAMP transport via diffusion (extracellular to periplasm) | DAMP [extracellular space] <-> DAMP [periplasm] | several | - | - | -
D-arabinose transport via diffusion (extracellular to periplasm) | D Arabinose [extracellular space] <-> D Arabinose [periplasm] | several | - | - | -
Decanoate transport via diffusion (extracellular to periplasm) | Decanoate (n-C10:0) [extracellular space] <-> Decanoate (n-C10:0) [periplasm] | several | - | - | -
DCMP transport via diffusion (extracellular to periplasm) | DCMP [extracellular space] <-> DCMP [periplasm] | several | - | - | -
DGMP transport via diffusion (extracellular to periplasm) | DGMP [extracellular space] <-> DGMP [periplasm] | several | - | - | -
DIMP transport via diffusion (extracellular to periplasm) | DIMP C10H12N4O7P [extracellular space] <-> DIMP C10H12N4O7P [periplasm] | several | - | - | -
Doxorubicin transport via diffusion (extracellular to periplasm) | Doxorubicin [extracellular space] <-> Doxorubicin [periplasm] | several | - | - | -
Deoxyribose transport via diffusion extracellular to periplasm | Deoxyribose [extracellular space] <-> Deoxyribose [periplasm] | several | - | - | -
DTMP transport via diffusion (extracellular to periplasm) | DTMP [extracellular space] <-> DTMP [periplasm] | several | - | - | -
DUMP transport via diffusion (extracellular to periplasm) | DUMP [extracellular space] <-> DUMP [periplasm] | several | - | - | -
D-lactate transport via diffusion (extracellular to periplasm) | D-Lactate [extracellular space] <-> D-Lactate [periplasm] | several | - | - | -
Iron (II) transport via diffusion (extracellular to periplasm) | Fe2+ [extracellular space] <-> Fe2+ [periplasm] | several | - | k141_50_10 | -
D-fructose transport via diffusion (extracellular to periplasm) | D-Fructose [extracellular space] <-> D-Fructose [periplasm] | several | - | - | -
L-fucose transport via diffusion (extracellular to periplasm) | L-Fucose [extracellular space] <-> L-Fucose [periplasm] | several | - | - | -
Fusidic acid transport via diffusion (extracellular to periplasm) | Fusidic acid [extracellular space] <-> Fusidic acid [periplasm] | several | - | - | -
Glycerophoglycerol transport via diffusion (extracellular to periplasm) | Glycerophosphoglycerol [extracellular space] <-> Glycerophosphoglycerol [periplasm] | several | - | - | -
Beta D-galactose transport via diffusion (extracellular to periplasm) | Beta D-Galactose [extracellular space] <-> Beta D-Galactose [periplasm] | several | - | - | -
D-galactarte transport via diffusion (extracellular to periplasm) | D-Galactarate [extracellular space] <-> D-Galactarate [periplasm] | several | - | - | -
D-glucuronat transport via diffusion (extracellular to periplasm) | D-Glucuronate [extracellular space] <-> D-Glucuronate [periplasm] | several | - | - | -
L-glutamine transport via diffusion (extracellular to periplasm) | L-Glutamine [extracellular space] <-> L-Glutamine [periplasm] | several | - | - | -
L-glutamate transport via diffusion (extracellular to periplasm) | L-Glutamate [extracellular space] <-> L-Glutamate [periplasm] | several | - | - | -
Glycine betaine transport via diffusion (extracellular to periplasm) | Glycine betaine [extracellular space] <-> Glycine betaine [periplasm] | several | - | - | -
Glycolate transport via diffusion (extracellular to periplasm) | Glycolate [extracellular space] <-> Glycolate [periplasm] | several | - | - | -
Hydrogen peroxide transport via diffusion (external) | Hydrogen peroxide [extracellular space] <-> Hydrogen peroxide [periplasm] | several | - | none (spontaneous) | -
H2O transport via diffusion (extracellular to periplasm) | H2O [extracellular space] <-> H2O [periplasm] | several | - | none (spontaneous) | -
H2s transport via diffusion (extracellular to periplasm) | Hydrogen sulfide [extracellular space] <-> Hydrogen sulfide [periplasm] | several | - | - | -
Hydrogen transport via diffusion (extracellular to periplasm) | Hydrogen [extracellular space] <-> Hydrogen [periplasm] | several | - | k141_112_140 and k141_112_142 | -
L-histidine transport via diffusion (extracellular to periplasm) | L-Histidine [extracellular space] <-> L-Histidine [periplasm] | several | - | - | -
Hexanoate transport via diffusion (extracellular to periplasm) | Hexanoate (n-C6:0) [extracellular space] <-> Hexanoate (n-C6:0) [periplasm] | several | - | - | -
L-isoleucine transport via diffusion (extracellular to periplasm) | L-Isoleucine [extracellular space] <-> L-Isoleucine [periplasm] | several | - | - | -
IMP transport via diffusion (extracellular to periplasm) | IMP [extracellular space] <-> IMP [periplasm] | several | - | - | -
Indole transport via diffusion (extracellular to periplasm) | Indole [extracellular space] <-> Indole [periplasm] | several | - | - | -
L-alanyl-D-glutamate transport via diffusion (extracellular to periplasm) | L-alanine-D-glutamate [extracellular space] <-> L-alanine-D-glutamate [periplasm] | several | - | - | -
L-alanyl-L-glutamate transport via diffusion (extracellular to periplasm) | L-alanine-L-glutamate [extracellular space] <-> L-alanine-L-glutamate [periplasm] | several | - | - | -
L-leucine transport via diffusion (extracellular to periplasm) | L-Leucine [extracellular space] <-> L-Leucine [periplasm] | several | - | - | -
L-Lyxose transport via diffusion (extracellular to periplasm) | L-Lyxose [extracellular space] <-> L-Lyxose [periplasm] | several | - | - | -
L-lactate transport via diffusion (extracellular to periplasm) | L-Lactate [extracellular space] <-> L-Lactate [periplasm] | several | - | - | -
D-mannose transport via diffusion (extracellular to periplasm) | D-Mannose [extracellular space] <-> D-Mannose [periplasm] | several | - | - | -
Methanol transport via diffusion (extracellular to periplasm) | Methanol [extracellular space] <-> Methanol [periplasm] | several | - | none (spontaneous) | -
L-methionine transport via diffusion (extracellular to periplasm) | L-Methionine [extracellular space] <-> L-Methionine [periplasm] | several | - | - | -
Magnesium (Mg+2) transport via diffusion (extracellular to periplasm) | Magnesium [extracellular space] <-> Magnesium [periplasm] | several | - | k141_33_19 | -
Ammonia transport via diffusion (extracellular to periplasm) | Ammonium [extracellular space] <-> Ammonium [periplasm] | several | - | none (spontaneous) | -
Nitrite transport via diffusion (extracellular to periplasm) | Nitrite [extracellular space] <-> Nitrite [periplasm] | several | - | - | -
Nitrate transport via diffusion (extracellular to periplasm) | Nitrate [extracellular space] <-> Nitrate [periplasm] | several | - | - | -
Oxygen transport via diffusion (extracellular to periplasm) | O2 [extracellular space] <-> O2 [periplasm] | several | - | none (spontaneous) | -
Octanoate transport via diffusion (extracellular to periplasm) | Octanoate (n-C8:0) [extracellular space] <-> Octanoate (n-C8:0) [periplasm] | several | - | - | -
Ornithine transport via diffusion (extracellular to periplasm) | Ornithine [extracellular space] <-> Ornithine [periplasm] | several | - | - | -
Phenethylacetaldehyde transport via diffusion (extracellular to periplasm) | Phenylacetaldehyde [extracellular space] <-> Phenylacetaldehyde [periplasm] | several | - | - | -
Phenethylamine transport via diffusion (extracellular to periplasm) | Phenethylamine [extracellular space] <-> Phenethylamine [periplasm] | several | - | - | -
L-Prolinylglycine transport via diffusion (extracellular to periplasm) | L-Prolinylglycine [extracellular space] <-> L-Prolinylglycine [periplasm] | several | - | - | -
L-proline transport via diffusion (extracellular to periplasm) | L-Proline [extracellular space] <-> L-Proline [periplasm] | several | - | - | -
Ribose transport via diffusion (extracellular to periplasm) | D-Ribose [extracellular space] <-> D-Ribose [periplasm] | several | - | - | -
L-rhamnose transport via diffusion (extracellular to periplasm) | L-Rhamnose [extracellular space] <-> L-Rhamnose [periplasm] | several | - | - | -
Selenate transport via diffusion (extracellular to periplasm) | Selenate [extracellular space] <-> Selenate [periplasm] | several | - | - | -
L-serine transport via diffusion (extracellular to periplasm) | L-Serine [extracellular space] <-> L-Serine [periplasm] | several | - | - | -
Selenite transport via diffusion (extracellular to periplasm) | Selenite [extracellular space] <-> Selenite [periplasm] | several | - | - | -
Sulfite transport via diffusion (extracellular to periplasm) | Sulfite [extracellular space] <-> Sulfite [periplasm] | several | - | - | -
Sulfate transport via diffusion (extracellular to periplasm) | Sulfate [extracellular space] <-> Sulfate [periplasm] | several | - | k141_108_67 | -
Sucrose transport transport via diffusion (extracellular to periplasm) | Sucrose [extracellular space] <-> Sucrose [periplasm] | several | - | - | -
Tetrathionate transport via diffusion extracellular to periplasm | Tetrathionate [extracellular space] <-> Tetrathionate [periplasm] | several | - | - | -
L-threonine transport via diffusion (extracellular to periplasm) | L-Threonine [extracellular space] <-> L-Threonine [periplasm] | several | - | - | -
Trehalose transport via diffusion (extracellular to periplasm) | Trehalose [extracellular space] <-> Trehalose [periplasm] | several | - | - | -
Tetracycline transport via diffusion (extracellular to periplasm) | Tetracycline [extracellular space] <-> Tetracycline [periplasm] | several | - | - | -
UDP-N-acetyl-D-glucosamine transport via diffusion (extracellular to periplasm) | UDP-N-acetyl-D-glucosamine [extracellular space] <-> UDP-N-acetyl-D-glucosamine [periplasm] | several | - | - | -
Uric acid transport | Urate [extracellular space] <-> Urate [periplasm] | several | - | - | -
Uracil transport via diffusion (extracellular to periplasm) | Uracil [extracellular space] <-> Uracil [periplasm] | several | - | - | -
L-valine transport via diffusion (extracellular to periplasm) | L-Valine [extracellular space] <-> L-Valine [periplasm] | several | - | - | -
Xanthine transport via diffusion (extracellular to periplasm) | Xanthine [extracellular space] <-> Xanthine [periplasm] | several | - | - | -
XMP transport via diffusion (extracellular to periplasm) | Xanthosine 5'-phosphate [extracellular space] <-> Xanthosine 5'-phosphate [periplasm] | several | - | - | -
D-xylose transport via diffusion (extracellular to periplasm) | D-Xylose [extracellular space] <-> D-Xylose [periplasm] | several | - | - | -

Genes: k141_50_10, k141_112_140, k141_112_142, k141_33_19, k141_108_67

Subsystem: Transport, Outer Membrane Porin